# Microbial metabolism in diverse environments - Salvia hispanica (chia) (part 1 of 2)
KEGG pathway shis01120
Organism: Salvia hispanica (chia) (Eukaryotes > Plants > Eudicots > Mint family)
Derived from the reference map by orthology, which does not show that the pathway is active here.
Class: Pathway map

Reductive pentose phosphate cycle (Calvin cycle) (module M00165, complete in this genome)
1. CO2 + D-Ribulose 1,5-bisphosphate <=> 3-Phospho-D-glycerate. D-Ribulose 1,5-bisphosphate + CO2 + H2O <=> 2 3-Phospho-D-glycerate (R00024, EC 4.1.1.39). Catalysed by ribulose-bisphosphate carboxylase large chain: 125213839, rbcL (54110977); ribulose-bisphosphate carboxylase small chain: 125200979, 125200980, 125214488, 125215219.
2. 3-Phospho-D-glycerate <=> 3-Phospho-D-glyceroyl phosphate. ATP + 3-Phospho-D-glycerate <=> ADP + 3-Phospho-D-glyceroyl phosphate (R01512, EC 2.7.2.3). Catalysed by phosphoglycerate kinase: 125191210, 125194092, 125194317, 125222926.
3. 3-Phospho-D-glyceroyl phosphate <=> D-Glyceraldehyde 3-phosphate. D-Glyceraldehyde 3-phosphate + Orthophosphate + NAD+ <=> 3-Phospho-D-glyceroyl phosphate + NADH + H+ (R01061, EC 1.2.1.12). Catalysed by glyceraldehyde 3-phosphate dehydrogenase (phosphorylating): 125191848, GAPCP-2 (125196441), 125201523, 125207086, 125207633, 125211574, 125215842. Alternatively: D-Glyceraldehyde 3-phosphate + Orthophosphate + NADP+ <=> 3-Phospho-D-glyceroyl phosphate + NADPH + H+ (R01063, EC 1.2.1.13). Catalysed by glyceraldehyde-3-phosphate dehydrogenase (NADP+) (phosphorylating): 125205609, 125212993, 125220045, 125222363.
4. D-Glyceraldehyde 3-phosphate <=> Glycerone phosphate (R01015, EC 5.3.1.1). Catalysed by triosephosphate isomerase (TIM): TIM (125190300), 125200872.
5. D-Glyceraldehyde 3-phosphate + Glycerone phosphate <=> D-Fructose 1,6-bisphosphate. D-Fructose 1,6-bisphosphate <=> Glycerone phosphate + D-Glyceraldehyde 3-phosphate (R01068, EC 4.1.2.13). Catalysed by fructose-bisphosphate aldolase, class I: 125186428, 125205687, 125214326, 125214346, 125217706, 125221716.
6. D-Fructose 1,6-bisphosphate <=> D-Fructose 6-phosphate. D-Fructose 1,6-bisphosphate + H2O <=> D-Fructose 6-phosphate + Orthophosphate (R00762, EC 3.1.3.11). Catalysed by fructose-1,6-bisphosphatase I: 125198736, 125199063, 125199615, 125206034, 125217553, 125217783.
7. D-Fructose 6-phosphate + D-Glyceraldehyde 3-phosphate <=> D-Erythrose 4-phosphate + D-Xylulose 5-phosphate (R01067, EC 2.2.1.1). Catalysed by transketolase: 125219445, 125222444.
8. D-Erythrose 4-phosphate + Glycerone phosphate <=> Sedoheptulose 1,7-bisphosphate. Sedoheptulose 1,7-bisphosphate <=> Glycerone phosphate + D-Erythrose 4-phosphate (R01829, EC 4.1.2.13). Catalysed by fructose-bisphosphate aldolase, class I: 125186428, 125205687, 125214326, 125214346, 125217706, 125221716.
9. From the product of step 7: D-Erythrose 4-phosphate + D-Fructose 6-phosphate <=> Sedoheptulose 7-phosphate + D-Glyceraldehyde 3-phosphate. Sedoheptulose 7-phosphate + D-Glyceraldehyde 3-phosphate <=> D-Erythrose 4-phosphate + D-Fructose 6-phosphate (R08575, EC 2.2.1.2). Catalysed by transaldolase: 125208651, 125212595, 125215509, 125217994.
10. From the product of step 8: Sedoheptulose 1,7-bisphosphate <=> Sedoheptulose 7-phosphate. Sedoheptulose 1,7-bisphosphate + H2O <=> Sedoheptulose 7-phosphate + Orthophosphate (R01845, EC 3.1.3.37). Catalysed by sedoheptulose-bisphosphatase: SBPASE (125201043).
11. Sedoheptulose 7-phosphate + D-Glyceraldehyde 3-phosphate <=> D-Ribose 5-phosphate + D-Xylulose 5-phosphate (R01641, EC 2.2.1.1). Catalysed by transketolase: 125219445, 125222444.
12. D-Ribose 5-phosphate <=> D-Ribulose 5-phosphate (R01056, EC 5.3.1.6). Catalysed by ribose 5-phosphate isomerase A: EMB3119 (125196638), 125205964, 125207717, 125216374.
13. From the product of step 11: D-Xylulose 5-phosphate <=> D-Ribulose 5-phosphate. D-Ribulose 5-phosphate <=> D-Xylulose 5-phosphate (R01529, EC 5.1.3.1). Catalysed by ribulose-phosphate 3-epimerase: 125200891, 125216876, 125223712.
14. D-Ribulose 5-phosphate <=> D-Ribulose 1,5-bisphosphate. ATP + D-Ribulose 5-phosphate <=> ADP + D-Ribulose 1,5-bisphosphate (R01523, EC 2.7.1.19). Catalysed by phosphoribulokinase: 125210968, PRK (125213975).

Pentose phosphate pathway (Pentose phosphate cycle) (module M00004, complete in this genome)
1. beta-D-Glucose 6-phosphate <=> D-Glucono-1,5-lactone 6-phosphate. beta-D-Glucose 6-phosphate + NADP+ <=> D-Glucono-1,5-lactone 6-phosphate + NADPH + H+ (R02736, EC 1.1.1.363, 1.1.1.49). Catalysed by glucose-6-phosphate 1-dehydrogenase: 125192995, 125195985, 125205638, 125211100, 125215428, 125222365. Alternatively: beta-D-Glucose 6-phosphate + NAD+ <=> D-Glucono-1,5-lactone 6-phosphate + NADH + H+ (R10907, EC 1.1.1.363). Catalysed by glucose-6-phosphate 1-dehydrogenase: 125192995, 125195985, 125205638, 125211100, 125215428, 125222365.
2. D-Glucono-1,5-lactone 6-phosphate <=> 6-Phospho-D-gluconate. D-Glucono-1,5-lactone 6-phosphate + H2O <=> 6-Phospho-D-gluconate (R02035, EC 3.1.1.31). Catalysed by 6-phosphogluconolactonase: PGL1 (125208408), 125210598, 125212459.
3. 6-Phospho-D-gluconate <=> D-Ribulose 5-phosphate. 6-Phospho-D-gluconate + NADP+ <=> D-Ribulose 5-phosphate + CO2 + NADPH + H+ (R01528, EC 1.1.1.44). Catalysed by 6-phosphogluconate dehydrogenase: 125206019, 125209024, 125214151, 125214152. Alternatively: 6-Phospho-D-gluconate + NAD+ <=> D-Ribulose 5-phosphate + CO2 + NADH + H+ (R10221, EC 1.1.1.343). Catalysed by 6-phosphogluconate dehydrogenase: 125206019, 125209024, 125214151, 125214152.
4. D-Ribulose 5-phosphate <=> D-Xylulose 5-phosphate. Reaction R01529 (125200891, 125216876, 125223712), as in step 13 of module M00165.
5. From the product of step 3: D-Ribulose 5-phosphate <=> D-Ribose 5-phosphate. Reaction R01056 (EMB3119, 125205964, 125207717, 125216374), as in step 12 of module M00165.
6. D-Ribose 5-phosphate + D-Xylulose 5-phosphate <=> Sedoheptulose 7-phosphate + D-Glyceraldehyde 3-phosphate. Reaction R01641 (125219445, 125222444), as in step 11 of module M00165.
7. Sedoheptulose 7-phosphate + D-Glyceraldehyde 3-phosphate <=> D-Erythrose 4-phosphate + D-Fructose 6-phosphate. Reaction R08575 (125208651, 125212595, 125215509, 125217994), as in step 9 of module M00165.
8. D-Erythrose 4-phosphate + D-Xylulose 5-phosphate <=> D-Fructose 6-phosphate + D-Glyceraldehyde 3-phosphate. Reaction R01067 (125219445, 125222444), as in step 7 of module M00165.
9. D-Fructose 6-phosphate <=> alpha-D-Glucose 6-phosphate. alpha-D-Glucose 6-phosphate <=> D-Fructose 6-phosphate (R13199, EC 5.3.1.9). Catalysed by glucose-6-phosphate isomerase: 125200733, PGI1 (125206813), 125223544.
10. alpha-D-Glucose 6-phosphate <=> beta-D-Glucose 6-phosphate (R02739, EC 5.1.3.15, 5.3.1.9). Catalysed by glucose-6-phosphate 1-epimerase: 125186702, 125193261, 125197845, 125199004, 125208333, 125211421, 125212049, 125214667, 125216859; glucose-6-phosphate isomerase: 125200733, PGI1, 125223544.

C4-dicarboxylic acid cycle, NAD - malic enzyme type (module M00171, complete in this genome)
1. Phosphoenolpyruvate <=> Oxaloacetate. Orthophosphate + Oxaloacetate <=> H2O + Phosphoenolpyruvate + CO2 (R00345, EC 4.1.1.31). Catalysed by phosphoenolpyruvate carboxylase: 125187701, 125194475, 125196034, 125204763, 125210258, PPC4 (125215187).
2. Oxaloacetate <=> L-Aspartate. L-Aspartate + 2-Oxoglutarate <=> Oxaloacetate + L-Glutamate (R00355, EC 2.6.1.1). Catalysed by aspartate aminotransferase, cytoplasmic: 125188572, 125197212; aspartate aminotransferase, mitochondrial: ASP1 (125196041).
3. L-Aspartate <=> Oxaloacetate. Reaction R00355 (125188572, 125197212, ASP1), as in step 2 of module M00171.
4. Oxaloacetate <=> (S)-Malate. (S)-Malate + NAD+ <=> Oxaloacetate + NADH + H+ (R00342, EC 1.1.1.37). Catalysed by malate dehydrogenase: 125187721, 125196231, 125197520, 125219533; malate dehydrogenase: 125191911, 125200973, 125208839, 125210184, 125212835, 125213179.
5. (S)-Malate <=> Pyruvate. (S)-Malate + NAD+ <=> Pyruvate + CO2 + NADH + H+ (R00214, EC 1.1.1.39). Catalysed by malate dehydrogenase (decarboxylating): 125205586, 125218283, NAD-ME1 (125223056).
6. Pyruvate <=> L-Alanine. L-Alanine + 2-Oxoglutarate <=> Pyruvate + L-Glutamate (R00258, EC 2.6.1.2). Catalysed by alanine transaminase: 125186001, 125205271, 125207585; glutamate--glyoxylate aminotransferase: 125203324, AOAT2 (125203325).
7. L-Alanine <=> Pyruvate. Reaction R00258 (125186001, 125205271, 125207585, 125203324, AOAT2), as in step 6 of module M00171.
8. Pyruvate <=> Phosphoenolpyruvate. ATP + Pyruvate + Orthophosphate <=> AMP + Phosphoenolpyruvate + Diphosphate (R00206, EC 2.7.9.1). Catalysed by pyruvate, orthophosphate dikinase: PPDK (125194025).

C4-dicarboxylic acid cycle, NADP - malic enzyme type (module M00172, complete in this genome)
1. Phosphoenolpyruvate <=> Oxaloacetate. Reaction R00345 (125187701, 125194475, 125196034, 125204763, 125210258, PPC4), as in step 1 of module M00171.
2. Oxaloacetate <=> (S)-Malate. (S)-Malate + NADP+ <=> Oxaloacetate + NADPH + H+ (R00343, EC 1.1.1.82). Catalysed by malate dehydrogenase (NADP+): 125217479.
3. (S)-Malate <=> Pyruvate + CO2. (S)-Malate + NADP+ <=> Pyruvate + CO2 + NADPH + H+ (R00216, EC 1.1.1.40). Catalysed by malate dehydrogenase (oxaloacetate-decarboxylating)(NADP+): 125188835, 125193076, 125193986, 125205209, 125205719, 125205796, 125215536.
4. Pyruvate <=> Phosphoenolpyruvate. Reaction R00206 (PPDK), as in step 8 of module M00171.

Assimilatory nitrate reduction, nitrate => ammonia (module M00531, complete in this genome)
1. Nitrate <=> Nitrite. Nitrite + NAD+ + H2O <=> Nitrate + NADH + H+ (R00794, EC 1.7.1.1, 1.7.1.2). Catalysed by nitrate reductase (NAD(P)H): 125204949, 125219112. Alternatively: Nitrite + NADP+ + H2O <=> Nitrate + NADPH + H+ (R00796, EC 1.7.1.2, 1.7.1.3). Catalysed by nitrate reductase (NAD(P)H): 125204949, 125219112.
2. Nitrite <=> Ammonia. Ammonia + 2 H2O + 6 Oxidized ferredoxin <=> Nitrite + 6 Reduced ferredoxin + 6 H+ (R00790, EC 1.7.7.1). Catalysed by ferredoxin-nitrite reductase: 125220205, NIR1 (125222658).

Further reactions
* Acetyl-CoA <=> Malonyl-CoA. ATP + Acetyl-CoA + HCO3- <=> ADP + Orthophosphate + Malonyl-CoA (R00742, EC 6.4.1.2). Catalysed by acetyl-CoA carboxylase, biotin carboxylase subunit: 125207347, 125210767, 125213153; acetyl-CoA carboxylase carboxyl transferase subunit alpha: CAC3 (125222188), 125222552; acetyl-CoA carboxylase carboxyl transferase subunit beta: 125213838, accD (54110978); acetyl-CoA carboxylase biotin carboxyl carrier protein: 125189241, 125207345, 125210279, 125213190, 125215407; acetyl-CoA carboxylase / biotin carboxylase 1: 125223679.
* 3-Hydroxypropionyl-CoA <=> Propenoyl-CoA. 3-Hydroxypropionyl-CoA <=> Propenoyl-CoA + H2O (R03045, EC 4.2.1.17). Catalysed by enoyl-CoA hydratase: ECHIA (125194356).
* Succinate <=> Fumarate. Quinone + Succinate <=> Hydroquinone + Fumarate (R02164, EC 1.3.5.1). Catalysed by succinate dehydrogenase (ubiquinone) flavoprotein subunit: 125214016, 125223298; succinate dehydrogenase (ubiquinone) iron-sulfur subunit: RPS14 (125208398), 125214198, SDH2-3 (125214232); succinate dehydrogenase (ubiquinone) subunit 4: 125196762, 125222207.
* Succinate semialdehyde <=> 4-Hydroxybutanoic acid. 4-Hydroxybutanoic acid + NADP+ <=> Succinate semialdehyde + H+ + NADPH (R09281, EC 1.1.1.-). Catalysed by glyoxylate/succinic semialdehyde reductase: GLYR1 (125188399).
* Crotonoyl-CoA <=> (S)-3-Hydroxybutanoyl-CoA. (S)-3-Hydroxybutanoyl-CoA <=> Crotonoyl-CoA + H2O (R03026, EC 4.2.1.17). Catalysed by enoyl-CoA hydratase: ECHIA.
* Acetoacetyl-CoA <=> Acetyl-CoA. 2 Acetyl-CoA <=> CoA + Acetoacetyl-CoA (R00238, EC 2.3.1.9). Catalysed by acetyl-CoA C-acetyltransferase: 125187879, 125196454, 125202763.
* 2-Oxoglutarate <=> Isocitrate. Isocitrate + NADP+ <=> 2-Oxoglutarate + CO2 + NADPH + H+ (R00267, EC 1.1.1.42). Catalysed by isocitrate dehydrogenase: 125196067, 125199570, CICDH (125214031).
* Isocitrate <=> cis-Aconitate. Isocitrate <=> cis-Aconitate + H2O (R01900, EC 4.2.1.3). Catalysed by aconitate hydratase: 125186669, 125193735, 125203286.
* cis-Aconitate <=> Citrate. Citrate <=> cis-Aconitate + H2O (R01325, EC 4.2.1.3). Catalysed by aconitate hydratase: 125186669, 125193735, 125203286.
* Citrate <=> Acetyl-CoA. ATP + Citrate + CoA <=> ADP + Orthophosphate + Acetyl-CoA + Oxaloacetate (R00352, EC 2.3.3.8). Catalysed by ATP citrate (pro-S)-lyase: 125196308, ACLA-1 (125207979), 125208316, 125223117.
* Oxaloacetate + Acetyl-CoA <=> Citrate. Citrate + CoA <=> Acetyl-CoA + H2O + Oxaloacetate (R00351, EC 2.3.3.1). Catalysed by citrate synthase: 125194484, 125195776, ATCS (125196486), 125201655.
* Isocitrate <=> Oxalosuccinate. Isocitrate + NADP+ <=> Oxalosuccinate + NADPH + H+ (R01899, EC 1.1.1.42). Catalysed by isocitrate dehydrogenase: 125196067, 125199570, CICDH.
* Oxalosuccinate <=> 2-Oxoglutarate. Oxalosuccinate <=> 2-Oxoglutarate + CO2 (R00268, EC 1.1.1.42). Catalysed by isocitrate dehydrogenase: 125196067, 125199570, CICDH.
* 2-Oxoglutarate <=> L-Glutamate. L-Glutamate + NADP+ + H2O <=> 2-Oxoglutarate + Ammonia + NADPH + H+ (R00248, EC 1.4.1.3, 1.4.1.4). Catalysed by glutamate dehydrogenase (NAD(P)+): 125190149, 125207151, 125207964; glutamate dehydrogenase (NADP+): 125205360.
* Glycine <=> L-Serine. 5,10-Methylenetetrahydrofolate + Glycine + H2O <=> Tetrahydrofolate + L-Serine (R00945, EC 2.1.2.1). Catalysed by glycine hydroxymethyltransferase: 125194130, 125195856, 125199271, SHM1 (125201788), 125211330, 125213438, 125213784, 125221769.
* L-Serine <=> Hydroxypyruvate. L-Serine + Glyoxylate <=> Hydroxypyruvate + Glycine (R00588, EC 2.6.1.45). Catalysed by alanine-glyoxylate transaminase / serine-glyoxylate transaminase / serine-pyruvate transaminase: 125215726, 125223183.
* Hydroxypyruvate <=> D-Glycerate. D-Glycerate + NAD+ <=> Hydroxypyruvate + NADH + H+ (R01388, EC 1.1.1.29, 1.1.1.81). Catalysed by glycerate dehydrogenase: HPR (125193039); glyoxylate/hydroxypyruvate reductase: 125185214, HPR3 (125196377), 125208496.
* 2-Phospho-D-glycerate <=> Phosphoenolpyruvate. 2-Phospho-D-glycerate <=> Phosphoenolpyruvate + H2O (R00658, EC 4.2.1.11). Catalysed by enolase 1/2/3: ENOC (125190630), 125215311, ENO1 (125216673), 125222033, 125222716.
* 5-Carboxy-2-pentenoyl-CoA <=> (3S)-3-Hydroxyadipyl-CoA. 5-Carboxy-2-pentenoyl-CoA + H2O <=> (3S)-3-Hydroxyadipyl-CoA (R06942, EC 4.2.1.17). Catalysed by enoyl-CoA hydratase: ECHIA.
* (3S)-3-Hydroxyadipyl-CoA <=> 3-Oxoadipyl-CoA. (3S)-3-Hydroxyadipyl-CoA + NAD+ <=> 3-Oxoadipyl-CoA + NADH + H+ (R06941, EC 1.1.1.157). Catalysed by 3-hydroxybutyryl-CoA dehydrogenase: 125222740.
* Acetate <=> Acetyl-CoA. ATP + Acetate + CoA <=> AMP + Diphosphate + Acetyl-CoA (R00235, EC 6.2.1.1). Catalysed by acetyl-CoA synthetase: 125221616; acetate/butyrate---CoA ligase: 125193194, 125217201.
* Formate + Tetrahydrofolate <=> 10-Formyltetrahydrofolate. Tetrahydrofolate + Formate + ATP <=> ADP + Orthophosphate + 10-Formyltetrahydrofolate (R00943, EC 6.3.4.3). Catalysed by formate--tetrahydrofolate ligase: THFS (125213439).
* 5,10-Methylenetetrahydrofolate <=> 5-Methyltetrahydrofolate. 5-Methyltetrahydrofolate + NAD+ <=> 5,10-Methylenetetrahydrofolate + NADH + H+ (R07168, EC 1.5.1.54). Catalysed by methylenetetrahydrofolate reductase (NADH): 125187984, 125222925.
* (2R)-3-Sulfolactate <=> 3-Sulfopyruvate. (2R)-3-Sulfolactate + NAD+ <=> 3-Sulfopyruvate + NADH + H+ (R07136, EC 1.1.1.37). Catalysed by malate dehydrogenase: 125187721, 125196231, 125197520, 125219533; malate dehydrogenase: 125191911, 125200973, 125208839, 125210184, 125212835, 125213179.
* L-Aspartate <=> 4-Phospho-L-aspartate. ATP + L-Aspartate <=> ADP + 4-Phospho-L-aspartate (R00480, EC 2.7.2.4). Catalysed by aspartate kinase: 125207382, 125213304, 125214511; bifunctional aspartokinase / homoserine dehydrogenase 1: 125207168.
* 4-Phospho-L-aspartate <=> L-Aspartate 4-semialdehyde. L-Aspartate 4-semialdehyde + Orthophosphate + NADP+ <=> 4-Phospho-L-aspartate + NADPH + H+ (R02291, EC 1.2.1.11). Catalysed by aspartate-semialdehyde dehydrogenase: 125213948, 125222167.
* 3-Oxopropanoate <=> Acetyl-CoA. 3-Oxopropanoate + CoA + NAD+ <=> Acetyl-CoA + CO2 + NADH + H+ (R00705, EC 1.2.1.18, 1.2.1.27). Catalysed by malonate-semialdehyde dehydrogenase (acetylating) / methylmalonate-semialdehyde dehydrogenase: 125223221, ALDH6B2 (125223402).
* 3-Oxopropanoate <=> Acetyl-CoA. 3-Oxopropanoate + CoA + NADP+ <=> Acetyl-CoA + CO2 + NADPH + H+ (R00706, EC 1.2.1.18). Catalysed by malonate-semialdehyde dehydrogenase (acetylating) / methylmalonate-semialdehyde dehydrogenase: 125223221, ALDH6B2.
* D-Fructose 6-phosphate <=> D-Fructose 1,6-bisphosphate. ATP + D-Fructose 6-phosphate <=> ADP + D-Fructose 1,6-bisphosphate (R00756, EC 2.7.1.11). Catalysed by 6-phosphofructokinase 1: 125186914, PFK2 (125187786), 125196685, 125202846, PFK4 (125208572), 125211493, PFK6 (125214683), 125215326.
* Oxaloacetate <=> Phosphoenolpyruvate. ATP + Oxaloacetate <=> ADP + Phosphoenolpyruvate + CO2 (R00341, EC 4.1.1.49). Catalysed by phosphoenolpyruvate carboxykinase (ATP): 125200807, 125219990, 125222233.
* Sulfate <=> Adenylyl sulfate. ATP + Sulfate <=> Diphosphate + Adenylyl sulfate (R00529, EC 2.7.7.4). Catalysed by 3'-phosphoadenosine 5'-phosphosulfate synthase: 125194414, 125202787, 125205302.
* Adenylyl sulfate <=> 3'-Phosphoadenylyl sulfate. ATP + Adenylyl sulfate <=> ADP + 3'-Phosphoadenylyl sulfate (R00509, EC 2.7.1.25). Catalysed by adenylylsulfate kinase: APK3 (125188311); 3'-phosphoadenosine 5'-phosphosulfate synthase: 125194414, 125202787, 125205302.
* Sulfite <=> Hydrogen sulfide. Hydrogen sulfide + 6 Oxidized ferredoxin + 3 H2O <=> Sulfite + 6 Reduced ferredoxin + 6 H+ (R00859, EC 1.8.7.1). Catalysed by sulfite reductase (ferredoxin): 125214376, 125224052.
* Acetaldehyde <=> Acetate. Acetaldehyde + NAD+ + H2O <=> Acetate + NADH + H+ (R00710, EC 1.2.1.3). Catalysed by aldehyde dehydrogenase (NAD+): 125201933, ALDH2B7 (125204058), 125204180, 125209037, ALDH3F1 (125209917), 125214559, 125220705, 125221212, 125221214, 125221545, 125222771, 125223625; aldehyde dehydrogenase family 7 member A1: 125207407, 125208530.
* Glycolate <=> Glyoxylate. Glycolate + NADP+ <=> Glyoxylate + NADPH + H+ (R00465, EC 1.1.1.79). Catalysed by glyoxylate/hydroxypyruvate reductase: 125185214, HPR3, 125208496; glyoxylate/succinic semialdehyde reductase: GLYR1.
* Glycolate <=> Glyoxylate. Glycolate + Oxygen <=> Glyoxylate + Hydrogen peroxide (R00475, EC 1.1.3.15). Catalysed by (S)-2-hydroxy-acid oxidase: GOX3 (125194394), 125195700, 125213351.
* Glycolate <=> Glyoxylate. Glycolate + NAD+ <=> Glyoxylate + NADH + H+ (R00717, EC 1.1.1.29). Catalysed by glycerate dehydrogenase: HPR.
* 3-Hydroxypropanoate <=> 3-Oxopropanoate. 3-Hydroxypropanoate + NAD+ <=> 3-Oxopropanoate + NADH + H+ (R01608, EC 1.1.1.59). Catalysed by 3-hydroxyisobutyrate/3-hydroxypropionate dehydrogenase: 125187469.
* Succinate <=> Succinyl-CoA. ITP + Succinate + CoA <=> IDP + Orthophosphate + Succinyl-CoA (R00727, EC 6.2.1.4). Catalysed by succinyl-CoA synthetase alpha subunit: 125188728, 125202179; succinyl-CoA synthetase beta subunit: 125202298, 125203450.
* Fumarate + Acetoacetate <=> 4-Fumarylacetoacetate. Acetoacetate + Fumarate <=> 4-Fumarylacetoacetate + H2O (R01364, EC 3.7.1.2). Catalysed by fumarylacetoacetase: 125186772.
* (S)-Malate <=> Glyoxylate. (S)-Malate + CoA <=> Acetyl-CoA + H2O + Glyoxylate (R00472, EC 2.3.3.9). Catalysed by malate synthase: 125193955, 125215338, 125221298.
* Pyruvate <=> Phosphoenolpyruvate. ATP + Pyruvate <=> ADP + Phosphoenolpyruvate (R00200, EC 2.7.1.40). Catalysed by pyruvate kinase: 125192408, 125201036, 125208465, PKP3 (125208898), 125210941, 125211458, 125211536, 125211537, 125211983, 125214039, 125215582, 125216158, PKP-BETA1 (125216226), 125223222, PKP-ALPHA (125223327), 125223895.
* Pyruvate <=> Acetyl-CoA. Pyruvate + CoA + NAD+ <=> Acetyl-CoA + CO2 + NADH + H+ (R00209, EC 1.2.1.104). Catalysed by pyruvate dehydrogenase E1 component subunit alpha: 125188973, 125197323, 125207555, 125223244; pyruvate dehydrogenase E1 component subunit beta: 125188922, 125196267, 125201882, 125202643, 125208933, 125214716; dihydrolipoyl dehydrogenase: 125185625, 125193974, 125204816, 125205348, 125205643, 125214654; pyruvate dehydrogenase E2 component (dihydrolipoyllysine-residue acetyltransferase): 125187557, 125188610, 125207387, 125207475, 125209137, LTA2 (125209888), LTA3 (125213679), 125223156.
* (S)-3-Hydroxybutanoyl-CoA <=> Acetoacetyl-CoA. (S)-3-Hydroxybutanoyl-CoA + NADP+ <=> Acetoacetyl-CoA + NADPH + H+ (R01976, EC 1.1.1.157). Catalysed by 3-hydroxybutyryl-CoA dehydrogenase: 125222740.
* L-Glutamate <=> L-Glutamine. 2 L-Glutamate + 2 Oxidized ferredoxin <=> L-Glutamine + 2-Oxoglutarate + 2 Reduced ferredoxin + 2 H+ (R00021, EC 1.4.7.1). Catalysed by glutamate synthase (ferredoxin): 125196665.
* L-Glutamate <=> L-Glutamine. 2 L-Glutamate + NAD+ <=> L-Glutamine + 2-Oxoglutarate + NADH + H+ (R00093, EC 1.4.1.14). Catalysed by glutamate synthase (NADH): 125213241, 125213411.
* L-Glutamate <=> 2-Oxoglutarate. L-Glutamate + NAD+ + H2O <=> 2-Oxoglutarate + Ammonia + NADH + H+ (R00243, EC 1.4.1.3). Catalysed by glutamate dehydrogenase (NAD(P)+): 125190149, 125207151, 125207964.
* 2-Oxoglutarate <=> Succinyl-CoA. 2-Oxoglutarate + CoA + NAD+ <=> Succinyl-CoA + CO2 + NADH + H+ (R08549, EC 1.2.1.105). Catalysed by 2-oxoglutarate dehydrogenase E1 component: 125197102, 125213122, 125222013; dihydrolipoyl dehydrogenase: 125185625, 125193974, 125204816, 125205348, 125205643, 125214654; 2-oxoglutarate dehydrogenase E2 component (dihydrolipoamide succinyltransferase): 125205331, 125222745.
* L-Glutamate <=> 4-Aminobutanoate. L-Glutamate <=> 4-Aminobutanoate + CO2 (R00261, EC 4.1.1.15). Catalysed by glutamate decarboxylase: 125189524, 125192066, 125213873, 125214269.
* 4-Aminobutanoate <=> Succinate semialdehyde. 4-Aminobutanoate + Pyruvate <=> Succinate semialdehyde + L-Alanine (R10178, EC 2.6.1.96). Catalysed by 4-aminobutyrate---pyruvate transaminase: 125186809, POP2 (125194135).
* L-Glutamate <=> L-Glutamyl-tRNA(Glu). tRNA(Glu) + L-Glutamate + ATP <=> L-Glutamyl-tRNA(Glu) + Diphosphate + AMP (R05578, EC 6.1.1.17). Catalysed by glutamyl-tRNA synthetase: ERS (125187893), 125213290, 125222173.
